One subsystem of Path2Models BMID000000142692, a genome-scale metabolic model of Borrelia afzelii HLJ01: 1 reaction and 1 gene.
The model assigns no subsystems; reactions are grouped by the KEGG pathway of their KEGG reaction, so a group may be only a fragment of its pathway. Arrows are two-way because the pipeline did not curate directions.

1. Acetyl-CoA:acetyl-CoA C-acetyltransferase, EC 2.3.1.16, 2.3.1.9
   CoA + acetoacetyl-CoA(4-) <=> 2 acetyl-CoA(4-)  (intracellular)
   Genes: BafHLJ01_0113

Subsystem: Benzoate degradation